Pathway: Ribosome - Mycobacterium tuberculosis variant bovis BCG Pasteur 1173P2
KEGG pathway mbb03010
Organism: Mycobacterium tuberculosis variant bovis BCG Pasteur 1173P2 (Prokaryotes > Bacteria > Actinomycetota > Mycobacterium)
Derived from the reference map by orthology, which does not show that the pathway is active here.
Class: Genetic Information Processing > Translation

[Genes]
16S_rRNA (rrs): 16S ribosomal RNA [K01977]
23S_rRNA (rrl): 23S ribosomal RNA [K01980]
5S_rRNA (rrf): 5S ribosomal RNA [K01985]
rpsA (BCG_1668): Probable ribosomal protein S1 rpsA [K02945]
rpsB (BCG_2911c): Probable 30S ribosomal protein S2 rpsB [K02967]
rpsC (BCG_0757): Probable 30S ribosomal protein S3 rpsC [K02982]
rpsD (BCG_3523c): Probable 30S ribosomal protein S4 rpsD [K02986]
rpsE (BCG_0771): Probable 30S ribosomal protein S5 rpsE [K02988]
rpsF (BCG_0084): Probable 30s ribosomal protein s6 rpsF [K02990]
rpsG (BCG_0732): Probable 30S ribosomal protein S7 rpsG [K02992]
rpsH (BCG_0768): Probable 30S ribosomal protein S8 rpsH [K02994]
rpsI (BCG_3508c): Probable 30S ribosomal protein S9 rpsI [K02996]
rpsJ (BCG_0750): 30S ribosomal protein S10 rpsJ (transcription antitermination factor nusE) [K02946]
rpsK (BCG_3524c): Probable 30S ribosomal protein S11 rpsK [K02948]
rpsL (BCG_0731): Probable 30S ribosomal protein S12 rpsL [K02950]
rpsM (BCG_3525c): Probable 30S ribosomal protein S13 rpsM [K02952]
rpsN1 (BCG_0767): Probable 30S ribosomal protein S14 rpsN1 [K02954]
rpsN2 (BCG_2075c): Probable ribosomal protein S14 RpsN2 [K02954]
rpsO (BCG_2803c): Probable 30S ribosomal protein S15 rpsO [K02956]
rpsP (BCG_2930c): Probable 30S ribosomal protein S16 rpsP [K02959]
rpsQ (BCG_0760): Probable 50S ribosomal protein S17 rpsQ [K02961]
rpsR1 (BCG_0086): Probable 30s ribosomal protein s18-1 rpsR1 [K02963]
rpsR2 (BCG_2074c): Probable ribosomal protein S18 RpsR2 [K02963]
rpsS (BCG_0755): Probable 30S ribosomal protein S19 rpsS [K02965]
rpsT (BCG_2428): Probable 30S ribosomal protein S20 rpsT [K02968]
rplA (BCG_0690): Probable 50S ribosomal protein L1 rplA [K02863]
rplB (BCG_0754): Probable 50S ribosomal protein L2 rplB [K02886]
rplC (BCG_0751): Probable 50S ribosomal protein L3 rplC [K02906]
rplD (BCG_0752): Probable 50S ribosomal protein L4 rplD [K02926]
rplE (BCG_0766): Probable 50S ribosomal protein L5 rplE [K02931]
rplF (BCG_0769): Probable 50S ribosomal protein L6 rplF [K02933]
rplI (BCG_0087): Probable 50s ribosomal protein l9 rplI [K02939]
rplJ (BCG_0700): Probable 50S ribosomal protein L10 rplJ [K02864]
rplK (BCG_0689): Probable 50S ribosomal protein l11 rplK [K02867]
rplL (BCG_0701): Probable 50S ribosomal protein L7/L12 rplL (SA1) [K02935]
rplM (BCG_3509c): Probable 50S ribosomal protein L13 rplM [K02871]
rplN (BCG_0764): Probable 50S ribosomal protein L14 rplN [K02874]
rplO (BCG_0773): Probable 50S ribosomal protein L15 rplO [K02876]
rplP (BCG_0758): Probable 50S ribosomal protein L16 rplP [K02878]
rplQ (BCG_3521c): Probable 50S ribosomal protein L17 rplQ [K02879]
rplR (BCG_0770): Probable 50S ribosomal protein L18 rplR [K02881]
rplS (BCG_2925c): Probable 50S ribosomal protein L19 rplS [K02884]
rplT (BCG_1682): 50S ribosomal protein L20 rplT [K02887]
rplU (BCG_2462c): Probable 50S ribosomal protein L21 rplU [K02888]
rplV (BCG_0756): Probable 50S ribosomal protein L22 rplV [K02890]
rplW (BCG_0753): Probable 50S ribosomal protein L23 rplW [K02892]
rplX (BCG_0765): Probable 50S ribosomal protein L24 rplX [K02895]
rplY (BCG_1072c): Probable 50S Ribosomal protein L25 rplY [K02897]
rpmA (BCG_2461c): Probable 50S ribosomal protein L27 rpmA [K02899]
rpmB1 (BCG_0138c): Probable 50s ribosomal protein L28-1 rpmB1 [K02902]
rpmB2 (BCG_2077c): ribosomal protein L28 [K02902]
rpmC (BCG_0759): Probable 50S ribosomal protein L29 rpmC [K02904]
rpmD (BCG_0772): Probable 50S ribosomal protein L30 rpmD [K02907]
rpmE (BCG_1358): Probable 50S ribosomal protein l31 rpmE [K02909]
rpmF (BCG_1034): Probable 50S ribosomal protein L32 rpmF [K02911]
rpmG2 (BCG_0683): Probable 50S ribosomal protein L33 rpmG2 [K02913]
rpmG1 (BCG_2076c): Probable ribosomal protein L33 [K02913]
rpmH_2 (BCG_0030c): 50S ribosomal protein L34 rpmH [K02914]
rpmH_1 (BCG_3982c): 50S ribosomal protein L34 rpmH [K02914]
rpmI (BCG_1681): 50S ribosomal protein L35 rpmI [K02916]
rpmJ (BCG_3526c): Probable 50S ribosomal protein L36 rpmJ [K02919]
